GapfilledCSC031 (pnnl-predictive-phenomics/concerto): Heavy Metal Tolerance
Organism: an organism or community that the file does not name
5 reactions and 2 genes.
The model file names no subsystems; reactions are grouped by the subsystem or pathway that their identifiers have in BiGG, VMH, KEGG or MetaCyc, so a group may be only a fragment of its pathway.

1. Cadmium  Cd2  transport out via proton antiport  cytosolexternal (CD2t5)
   Cadmium [cytosol] + H+ [periplasm] -> Cadmium [extracellular space] + H+ [cytosol]
   Genes: LFNDFJ_10500

2. Cadmium  Cd2  transport out via proton antiport  periplasmexternal (CD2t6)
   Cadmium [periplasm] + H+ [periplasm] -> Cadmium [extracellular space] + H+ [cytosol]
   Genes: LFNDFJ_10500

3. Copper  Cu2  transport out via proton antiport  periplasm (CU2t4pp)
   Copper [cytosol] + H+ [periplasm] + Potassium [periplasm] -> Copper [periplasm] + H+ [cytosol] + Potassium [cytosol]
   Genes: LFNDFJ_01010

4. Zinc  Zn2  transport out via proton antiport  cytosolexternal (ZN2t5)
   H+ [periplasm] + Zinc [cytosol] -> H+ [cytosol] + Zinc [extracellular space]
   Genes: LFNDFJ_10500

5. Zinc  Zn2  transport out via proton antiport  periplasmexternal (ZN2t6)
   H+ [periplasm] + Zinc [periplasm] -> H+ [cytosol] + Zinc [extracellular space]
   Genes: LFNDFJ_10500